modelSCE_EST (edkerk/pcSecYeastSpecies): Reactions with no subsystem (part 27 of 132)
Organism: Saccharomyces cerevisiae S288C
21264 reactions and 874 genes.

4983. YBR296C_ER no real function3 (YBR296C_ERAD3B)
   YBR296C_misf_G1 -> YBR296C_misf_G2  (endoplasmic reticulum)

4984. YBR296C_ER no real function4 (YBR296C_ERAD4B)
   YBR296C_misf_G2 -> YBR296C_misf_G3  (endoplasmic reticulum)

4985. YBR296C_GPImisfoldII (YBR296C_ERAD5B)
   YBR296C_misf_G3 -> YBR296C_misf_G4  (endoplasmic reticulum)

4986. YBR296C_Survaliancecplx formation of misfoled protein_Yos9p_Hrd3p_Hrd1p_Usa1p_Der1p (YBR296C_ERADL_sec_Cue1p_Ubc6p_Ubc7p_Yos9p_Hrd1p_Hrd3p_Der1p_Usa1p_complex)
   YBR296C_misf_G4 -> YBR296C_misf_G5  (endoplasmic reticulum)

4987. YBR296C_cycle_accumulation
   YBR296C_misf -> YBR296C_misf2  (endoplasmic reticulum)

4988. YBR296C cycle accumulation sec acc kar2p complex (YBR296C_cycle_accumulation_sec_acc_Kar2p_complex)
   140 H2O + 140 ATP + YBR296C_misf2 -> 140 H+ + 140 phosphate + 140 ADP + YBR296C_misfolding_acc  (endoplasmic reticulum)

4989. YBR296C ERAD sec Dsk2p Rad23p Uba1p complex (YBR296C_ERAD7C_sec_Dsk2p_Rad23p_Uba1p_complex)
   YBR296C_misf_G6 -> YBR296C_misfolding  (cytoplasm)

4990. YBR296C_degradation_misfolding_c
   YBR296C_misfolding -> YBR296C_subunit  (cytoplasm)

4991. r_YBR296C_subunit_degradation
   718 H2O + 718 ATP + YBR296C_subunit -> 718 H+ + 718 phosphate + 20 L-glutamate + 14 L-methionine + 50 L-alanine + 14 L-glutamine + 718 ADP + 22 L-aspartate + 46 L-glycine + 16 L-arginine + 26 L-asparagine + 48 L-serine + 5 L-cysteine + 6 L-histidine + 51 L-isoleucine + 18 L-proline + 38 L-threonine + 18 L-tryptophan + 18 L-tyrosine + 50 L-leucine + 24 L-lysine + 23 L-phenylalanine + 47 L-valine  (cytoplasm)

4992. YBR296C_COPII_TransM_ERGL1B_sec_Sec12p_Sar1p_Sec23p_Sec24p_Bet1p_Bos1p_complex Pre budding complex forming for soluble proteins (YBR296C_COPII_TransM_ERGL1B_sec_Sec12p_Sar1p_Sec23p_Sec24p_Bet1p_Bos1p_complex)
   H2O + GTP + YBR296C -> H+ + phosphate + GDP + YBR296C_COP_coated  (endoplasmic reticulum)

4993. YBR296C Mature (YBR296C_Mature)
   YBR296C -> YBR296C_mature  (Golgi)

4994. YBR298C ERAD misfold sec Kar2p complex (YBR298C_misfold_ERAD_sec_Kar2p_complex)
   15 H2O + 15 ATP + YBR298C -> 15 H+ + 15 phosphate + 15 ADP + YBR298C_misf  (endoplasmic reticulum)

4995. YBR298C_ERAD2B
   YBR298C_misf -> YBR298C_misf_G1  (endoplasmic reticulum)

4996. YBR298C_ER no real function3 (YBR298C_ERAD3B)
   YBR298C_misf_G1 -> YBR298C_misf_G2  (endoplasmic reticulum)

4997. YBR298C_ER no real function4 (YBR298C_ERAD4B)
   YBR298C_misf_G2 -> YBR298C_misf_G3  (endoplasmic reticulum)

4998. YBR298C_GPImisfoldII (YBR298C_ERAD5B)
   YBR298C_misf_G3 -> YBR298C_misf_G4  (endoplasmic reticulum)

4999. YBR298C_Survaliancecplx formation of misfoled protein_Yos9p_Hrd3p_Hrd1p_Usa1p_Der1p (YBR298C_ERADL_sec_Cue1p_Ubc6p_Ubc7p_Yos9p_Hrd1p_Hrd3p_Der1p_Usa1p_complex)
   YBR298C_misf_G4 -> YBR298C_misf_G5  (endoplasmic reticulum)

5000. YBR298C_cycle_accumulation
   YBR298C_misf -> YBR298C_misf2  (endoplasmic reticulum)

5001. YBR298C cycle accumulation sec acc kar2p complex (YBR298C_cycle_accumulation_sec_acc_Kar2p_complex)
   150 H2O + 150 ATP + YBR298C_misf2 -> 150 H+ + 150 phosphate + 150 ADP + YBR298C_misfolding_acc  (endoplasmic reticulum)

5002. YBR298C ERAD sec Dsk2p Rad23p Uba1p complex (YBR298C_ERAD7C_sec_Dsk2p_Rad23p_Uba1p_complex)
   YBR298C_misf_G6 -> YBR298C_misfolding  (cytoplasm)

5003. YBR298C_degradation_misfolding_c
   YBR298C_misfolding -> YBR298C_subunit  (cytoplasm)

5004. r_YBR298C_subunit_degradation
   798 H2O + 798 ATP + YBR298C_subunit -> 798 H+ + 798 phosphate + 36 L-glutamate + 19 L-methionine + 56 L-alanine + 18 L-glutamine + 798 ADP + 26 L-aspartate + 49 L-glycine + 21 L-arginine + 25 L-asparagine + 44 L-serine + 18 L-cysteine + 3 L-histidine + 40 L-isoleucine + 21 L-proline + 32 L-threonine + 16 L-tryptophan + 26 L-tyrosine + 62 L-leucine + 36 L-lysine + 34 L-phenylalanine + 33 L-valine  (cytoplasm)

5005. YBR298C_COPII_TransM_ERGL1B_sec_Sec12p_Sar1p_Sec23p_Sec24p_Bet1p_Bos1p_complex Pre budding complex forming for soluble proteins (YBR298C_COPII_TransM_ERGL1B_sec_Sec12p_Sar1p_Sec23p_Sec24p_Bet1p_Bos1p_complex)
   H2O + GTP + YBR298C -> H+ + phosphate + GDP + YBR298C_COP_coated  (endoplasmic reticulum)

5006. YBR298C Mature (YBR298C_Mature)
   YBR298C -> YBR298C_mature  (Golgi)

5007. YBR299W ERAD misfold sec Kar2p complex (YBR299W_misfold_ERAD_sec_Kar2p_complex)
   15 H2O + 15 ATP + YBR299W -> 15 H+ + 15 phosphate + 15 ADP + YBR299W_misf  (endoplasmic reticulum)

5008. YBR299W_ERAD2B
   YBR299W_misf -> YBR299W_misf_G1  (endoplasmic reticulum)

5009. YBR299W_ER no real function3 (YBR299W_ERAD3B)
   YBR299W_misf_G1 -> YBR299W_misf_G2  (endoplasmic reticulum)

5010. YBR299W_ER no real function4 (YBR299W_ERAD4B)
   YBR299W_misf_G2 -> YBR299W_misf_G3  (endoplasmic reticulum)

5011. YBR299W_GPImisfoldII (YBR299W_ERAD5B)
   YBR299W_misf_G3 -> YBR299W_misf_G4  (endoplasmic reticulum)

5012. YBR299W_Survaliancecplx formation of misfoled protein_Yos9p_Hrd3p_Hrd1p_Usa1p_Der1p (YBR299W_ERADL_sec_Cue1p_Ubc6p_Ubc7p_Yos9p_Hrd1p_Hrd3p_Der1p_Usa1p_complex)
   YBR299W_misf_G4 -> YBR299W_misf_G5  (endoplasmic reticulum)

5013. YBR299W_cycle_accumulation
   YBR299W_misf -> YBR299W_misf2  (endoplasmic reticulum)

5014. YBR299W cycle accumulation sec acc kar2p complex (YBR299W_cycle_accumulation_sec_acc_Kar2p_complex)
   150 H2O + 150 ATP + YBR299W_misf2 -> 150 H+ + 150 phosphate + 150 ADP + YBR299W_misfolding_acc  (endoplasmic reticulum)

5015. YBR299W ERAD sec Dsk2p Rad23p Uba1p complex (YBR299W_ERAD7C_sec_Dsk2p_Rad23p_Uba1p_complex)
   YBR299W_misf_G6 -> YBR299W_misfolding  (cytoplasm)

5016. YBR299W_degradation_misfolding_c
   YBR299W_misfolding -> YBR299W_subunit  (cytoplasm)

5017. r_YBR299W_subunit_degradation
   759 H2O + 759 ATP + YBR299W_subunit -> 759 H+ + 759 phosphate + 43 L-glutamate + 9 L-methionine + 25 L-alanine + 17 L-glutamine + 759 ADP + 45 L-aspartate + 37 L-glycine + 26 L-arginine + 29 L-asparagine + 44 L-serine + 5 L-cysteine + 14 L-histidine + 35 L-isoleucine + 28 L-proline + 33 L-threonine + 20 L-tryptophan + 26 L-tyrosine + 38 L-leucine + 46 L-lysine + 42 L-phenylalanine + 23 L-valine  (cytoplasm)

5018. YBR299W_s_COPII_normal_ERGL1A_sec_Sec12p_Sar1p_Sec23p_Sec24p_Erv29p_Bet1p_Bos1p_complex Pre budding complex forming for soluble proteins (YBR299W_COPII_normal_ERGL1A_sec_Sec12p_Sar1p_Sec23p_Sec24p_Erv29p_Bet1p_Bos1p_complex)
   H2O + GTP + YBR299W -> H+ + phosphate + GDP + YBR299W_COP_coated  (endoplasmic reticulum)

5019. YBR299W Mature (YBR299W_Mature)
   YBR299W -> YBR299W_mature  (Golgi)

5020. YCL004W folding into m (YCL004W_folding_m)
   YCL004W_peptide -> YCL004W_folding  (mitochondrion)

5021. YCL004W Misfolding (YCL004W_misfold_m)
   YCL004W_folding -> YCL004W_misfolding  (mitochondrion)

5022. YCL004W Misfolding (YCL004W_degradation_misfolding_m)
   YCL004W_misfolding -> YCL004W_subunit  (mitochondrion)

5023. YCL005W A ERAD misfold sec Kar2p complex (YCL005W_A_misfold_ERAD_sec_Kar2p_complex)
   2 H2O + 2 ATP + YCL005W_A -> 2 H+ + 2 phosphate + 2 ADP + YCL005W_A_misf  (endoplasmic reticulum)

5024. YCL005W_A_ERAD2B
   YCL005W_A_misf -> YCL005W_A_misf_G1  (endoplasmic reticulum)

5025. YCL005W_A_ER no real function3 (YCL005W_A_ERAD3B)
   YCL005W_A_misf_G1 -> YCL005W_A_misf_G2  (endoplasmic reticulum)

5026. YCL005W_A_ER no real function4 (YCL005W_A_ERAD4B)
   YCL005W_A_misf_G2 -> YCL005W_A_misf_G3  (endoplasmic reticulum)

5027. YCL005W A GPImisfoldII (YCL005W_A_ERAD5B)
   YCL005W_A_misf_G3 -> YCL005W_A_misf_G4  (endoplasmic reticulum)

5028. YCL005W_A_Survaliancecplx formation of misfoled protein_Yos9p_Hrd3p_Hrd1p_Usa1p_Der1p (YCL005W_A_ERADL_sec_Cue1p_Ubc6p_Ubc7p_Yos9p_Hrd1p_Hrd3p_Der1p_Usa1p_complex)
   YCL005W_A_misf_G4 -> YCL005W_A_misf_G5  (endoplasmic reticulum)

5029. YCL005W_A_cycle_accumulation
   YCL005W_A_misf -> YCL005W_A_misf2  (endoplasmic reticulum)

5030. YCL005W A cycle accumulation sec acc kar2p complex (YCL005W_A_cycle_accumulation_sec_acc_Kar2p_complex)
   20 H2O + 20 ATP + YCL005W_A_misf2 -> 20 H+ + 20 phosphate + 20 ADP + YCL005W_A_misfolding_acc  (endoplasmic reticulum)

5031. YCL005W A ERAD sec Dsk2p Rad23p Uba1p complex (YCL005W_A_ERAD7C_sec_Dsk2p_Rad23p_Uba1p_complex)
   YCL005W_A_misf_G6 -> YCL005W_A_misfolding  (cytoplasm)

5032. YCL005W_A_degradation_misfolding_c
   YCL005W_A_misfolding -> YCL005W_A_subunit  (cytoplasm)

5033. r_YCL005W_A_subunit_degradation
   67 H2O + 67 ATP + YCL005W_A_subunit -> 67 H+ + 67 phosphate + 2 L-glutamate + 5 L-methionine + 6 L-alanine + 2 L-glutamine + 67 ADP + L-aspartate + 4 L-arginine + 2 L-asparagine + 2 L-serine + L-cysteine + L-histidine + 3 L-isoleucine + 4 L-proline + 3 L-threonine + 3 L-tryptophan + 7 L-leucine + L-lysine + 3 L-phenylalanine + 3 L-valine  (cytoplasm)

5034. YCL005W_A_COPII_TransM_ERGL1B_sec_Sec12p_Sar1p_Sec23p_Sec24p_Bet1p_Bos1p_complex Pre budding complex forming for soluble proteins (YCL005W_A_COPII_TransM_ERGL1B_sec_Sec12p_Sar1p_Sec23p_Sec24p_Bet1p_Bos1p_complex)
   H2O + GTP + YCL005W_A -> H+ + phosphate + GDP + YCL005W_A_COP_coated  (endoplasmic reticulum)

5035. YCL005W_A Mature (YCL005W_A_Mature)
   YCL005W_A -> YCL005W_A_mature  (Golgi)

5036. YCL009C folding into m (YCL009C_folding_m)
   YCL009C_peptide -> YCL009C_folding  (mitochondrion)

5037. YCL009C Misfolding (YCL009C_misfold_m)
   YCL009C_folding -> YCL009C_misfolding  (mitochondrion)

5038. YCL009C Misfolding (YCL009C_degradation_misfolding_m)
   YCL009C_misfolding -> YCL009C_subunit  (mitochondrion)

5039. YCL017C folding into m (YCL017C_folding_m)
   YCL017C_peptide -> YCL017C_folding  (mitochondrion)

5040. YCL017C Misfolding (YCL017C_misfold_m)
   YCL017C_folding -> YCL017C_misfolding  (mitochondrion)

5041. YCL017C Misfolding (YCL017C_degradation_misfolding_m)
   YCL017C_misfolding -> YCL017C_subunit  (mitochondrion)

5042. YCL025C ERAD misfold sec Kar2p complex (YCL025C_misfold_ERAD_sec_Kar2p_complex)
   16 H2O + 16 ATP + YCL025C -> 16 H+ + 16 phosphate + 16 ADP + YCL025C_misf  (endoplasmic reticulum)

5043. YCL025C_ERAD2B
   YCL025C_misf -> YCL025C_misf_G1  (endoplasmic reticulum)

5044. YCL025C_ER no real function3 (YCL025C_ERAD3B)
   YCL025C_misf_G1 -> YCL025C_misf_G2  (endoplasmic reticulum)

5045. YCL025C_ER no real function4 (YCL025C_ERAD4B)
   YCL025C_misf_G2 -> YCL025C_misf_G3  (endoplasmic reticulum)

5046. YCL025C_GPImisfoldII (YCL025C_ERAD5B)
   YCL025C_misf_G3 -> YCL025C_misf_G4  (endoplasmic reticulum)

5047. YCL025C_Survaliancecplx formation of misfoled protein_Yos9p_Hrd3p_Hrd1p_Usa1p_Der1p (YCL025C_ERADL_sec_Cue1p_Ubc6p_Ubc7p_Yos9p_Hrd1p_Hrd3p_Der1p_Usa1p_complex)
   YCL025C_misf_G4 -> YCL025C_misf_G5  (endoplasmic reticulum)

5048. YCL025C_cycle_accumulation
   YCL025C_misf -> YCL025C_misf2  (endoplasmic reticulum)

5049. YCL025C cycle accumulation sec acc kar2p complex (YCL025C_cycle_accumulation_sec_acc_Kar2p_complex)
   160 H2O + 160 ATP + YCL025C_misf2 -> 160 H+ + 160 phosphate + 160 ADP + YCL025C_misfolding_acc  (endoplasmic reticulum)

5050. YCL025C ERAD sec Dsk2p Rad23p Uba1p complex (YCL025C_ERAD7C_sec_Dsk2p_Rad23p_Uba1p_complex)
   YCL025C_misf_G6 -> YCL025C_misfolding  (cytoplasm)

5051. YCL025C_degradation_misfolding_c
   YCL025C_misfolding -> YCL025C_subunit  (cytoplasm)

5052. r_YCL025C_subunit_degradation
   822 H2O + 822 ATP + YCL025C_subunit -> 822 H+ + 822 phosphate + 29 L-glutamate + 16 L-methionine + 63 L-alanine + 23 L-glutamine + 822 ADP + 25 L-aspartate + 56 L-glycine + 24 L-arginine + 22 L-asparagine + 47 L-serine + 11 L-cysteine + 13 L-histidine + 52 L-isoleucine + 21 L-proline + 30 L-threonine + 12 L-tryptophan + 25 L-tyrosine + 60 L-leucine + 27 L-lysine + 40 L-phenylalanine + 38 L-valine  (cytoplasm)

5053. YCL025C_COPII_TransM_ERGL1B_sec_Sec12p_Sar1p_Sec23p_Sec24p_Bet1p_Bos1p_complex Pre budding complex forming for soluble proteins (YCL025C_COPII_TransM_ERGL1B_sec_Sec12p_Sar1p_Sec23p_Sec24p_Bet1p_Bos1p_complex)
   H2O + GTP + YCL025C -> H+ + phosphate + GDP + YCL025C_COP_coated  (endoplasmic reticulum)

5054. YCL025C Mature (YCL025C_Mature)
   YCL025C -> YCL025C_mature  (Golgi)

5055. YCL035C_DSB_PDI_BIP_NEFS_complex Formation of folding complex with Kar2ATP and disulfide bond formation (YCL035C_DSB_sec_BIP_NEFS_complex)
   2.775 H2O + 2.775 ATP + YCL035C -> 2.775 H+ + 2.775 phosphate + 2.775 ADP + YCL035C_Kar2ATPcplx  (endoplasmic reticulum)

5056. YCL035C_DSB_PDI_II_PDI1_ERV2_Ero1p_complex Formation of folding complex with Kar2ATP and disulfide bond formation (YCL035C_DSB_PDI_II_sec_PDI1_ERV2_Ero1p_complex)
   PDI-ox + YCL035C_Kar2ATPcplx -> PDI + YCL035C_DSB  (endoplasmic reticulum)

5057. YCL035C DSB ERAD misfold sec Kar2p complex (YCL035C_misfold_ERAD_sec_Kar2p_complex)
   3 H2O + 3 ATP + YCL035C_DSB -> 3 H+ + 3 phosphate + 3 ADP + YCL035C_DSB_misf  (endoplasmic reticulum)

5058. YCL035C DSB ERAD2A sec Pdi1p complex (YCL035C_ERAD2A_sec_Pdi1p_complex)
   2 glutathione + YCL035C_DSB_misf -> 2 H+ + glutathione disulfide + YCL035C_DSB_misf_G1  (endoplasmic reticulum)

5059. YCL035C_DSB_ER no real function3 (YCL035C_ERAD3B)
   YCL035C_DSB_misf_G1 -> YCL035C_DSB_misf_G2  (endoplasmic reticulum)

5060. YCL035C_DSB_ER no real function4 (YCL035C_ERAD4B)
   YCL035C_DSB_misf_G2 -> YCL035C_DSB_misf_G3  (endoplasmic reticulum)

5061. YCL035C DSB GPImisfoldII (YCL035C_ERAD5B)
   YCL035C_DSB_misf_G3 -> YCL035C_DSB_misf_G4  (endoplasmic reticulum)

5062. YCL035C_DSB_Survaliancecplx formation of misfoled protein_Yos9p_Hrd3p_Hrd1p_Usa1p_Der1p (YCL035C_ERADL_sec_Cue1p_Ubc6p_Ubc7p_Yos9p_Hrd1p_Hrd3p_Der1p_Usa1p_complex)
   YCL035C_DSB_misf_G4 -> YCL035C_DSB_misf_G5  (endoplasmic reticulum)

5063. YCL035C DSB cycle accumulation sec pdi1p ero1p complex (YCL035C_cycle_accumulation_sec_pdi1p_ero1p_complex)
   10 oxygen + 20 glutathione + YCL035C_DSB_misf -> 10 glutathione disulfide + 10 hydrogen peroxide + YCL035C_DSB_misf2  (endoplasmic reticulum)

5064. YCL035C DSB cycle accumulation sec acc kar2p complex (YCL035C_cycle_accumulation_sec_acc_Kar2p_complex)
   30 H2O + 30 ATP + YCL035C_DSB_misf2 -> 30 H+ + 30 phosphate + 30 ADP + YCL035C_DSB_misfolding_acc  (endoplasmic reticulum)

5065. YCL035C_DSB_s_COPII_normal_ERGL1A_sec_Sec12p_Sar1p_Sec23p_Sec24p_Erv29p_Bet1p_Bos1p_complex Pre budding complex forming for soluble proteins (YCL035C_COPII_normal_ERGL1A_sec_Sec12p_Sar1p_Sec23p_Sec24p_Erv29p_Bet1p_Bos1p_complex)
   H2O + GTP + YCL035C_DSB -> H+ + phosphate + GDP + YCL035C_DSB_COP_coated  (endoplasmic reticulum)

5066. PDI reoxidation ERO1 (r_4699)
   oxygen + PDI -> PDI-ox + hydrogen peroxide  (endoplasmic reticulum)
   Genes: PDI1 and ERO1 and IRE1

5067. PDI reoxidation GSSG (r_4698)
   2 glutathione + PDI-ox -> glutathione disulfide + PDI  (endoplasmic reticulum)
   Genes: PDI1

5068. YCL043C_DSB_PDI_II_PDI1_ERV2_Ero1p_complex Formation of folding complex with Kar2ATP and disulfide bond formation (YCL043C_DSB_PDI_II_sec_PDI1_ERV2_Ero1p_complex)
   2 PDI-ox + YCL043C_Kar2ATPcplx -> 2 PDI + YCL043C_DSB  (endoplasmic reticulum)

5069. YCR083W_DSB_PDI_II_PDI1_ERV2_Ero1p_complex Formation of folding complex with Kar2ATP and disulfide bond formation (YCR083W_DSB_PDI_II_sec_PDI1_ERV2_Ero1p_complex)
   PDI-ox + YCR083W_Kar2ATPcplx -> PDI + YCR083W_DSB  (endoplasmic reticulum)

5070. YCR083W DSB ERAD misfold sec Kar2p complex (YCR083W_misfold_ERAD_sec_Kar2p_complex)
   3 H2O + 3 ATP + YCR083W_DSB -> 3 H+ + 3 phosphate + 3 ADP + YCR083W_DSB_misf  (endoplasmic reticulum)

5071. YCR083W DSB ERAD2A sec Pdi1p complex (YCR083W_ERAD2A_sec_Pdi1p_complex)
   2 glutathione + YCR083W_DSB_misf -> 2 H+ + glutathione disulfide + YCR083W_DSB_misf_G1  (endoplasmic reticulum)

5072. YCR083W_DSB_ER no real function3 (YCR083W_ERAD3B)
   YCR083W_DSB_misf_G1 -> YCR083W_DSB_misf_G2  (endoplasmic reticulum)

5073. YCR083W_DSB_ER no real function4 (YCR083W_ERAD4B)
   YCR083W_DSB_misf_G2 -> YCR083W_DSB_misf_G3  (endoplasmic reticulum)

5074. YCR083W DSB GPImisfoldII (YCR083W_ERAD5B)
   YCR083W_DSB_misf_G3 -> YCR083W_DSB_misf_G4  (endoplasmic reticulum)

5075. YCR083W_DSB_Survaliancecplx formation of misfoled protein_Yos9p_Hrd3p_Hrd1p_Usa1p_Der1p (YCR083W_ERADL_sec_Cue1p_Ubc6p_Ubc7p_Yos9p_Hrd1p_Hrd3p_Der1p_Usa1p_complex)
   YCR083W_DSB_misf_G4 -> YCR083W_DSB_misf_G5  (endoplasmic reticulum)

5076. YCR083W DSB cycle accumulation sec pdi1p ero1p complex (YCR083W_cycle_accumulation_sec_pdi1p_ero1p_complex)
   10 oxygen + 20 glutathione + YCR083W_DSB_misf -> 10 glutathione disulfide + 10 hydrogen peroxide + YCR083W_DSB_misf2  (endoplasmic reticulum)

5077. YCR083W DSB cycle accumulation sec acc kar2p complex (YCR083W_cycle_accumulation_sec_acc_Kar2p_complex)
   30 H2O + 30 ATP + YCR083W_DSB_misf2 -> 30 H+ + 30 phosphate + 30 ADP + YCR083W_DSB_misfolding_acc  (endoplasmic reticulum)

5078. YCR083W_DSB_s_COPII_normal_ERGL1A_sec_Sec12p_Sar1p_Sec23p_Sec24p_Erv29p_Bet1p_Bos1p_complex Pre budding complex forming for soluble proteins (YCR083W_COPII_normal_ERGL1A_sec_Sec12p_Sar1p_Sec23p_Sec24p_Erv29p_Bet1p_Bos1p_complex)
   H2O + GTP + YCR083W_DSB -> H+ + phosphate + GDP + YCR083W_DSB_COP_coated  (endoplasmic reticulum)

5079. YDR044W_DSB_PDI_II_PDI1_ERV2_Ero1p_complex Formation of folding complex with Kar2ATP and disulfide bond formation (YDR044W_DSB_PDI_II_sec_PDI1_ERV2_Ero1p_complex)
   PDI-ox + YDR044W_Kar2ATPcplx -> PDI + YDR044W_DSB  (endoplasmic reticulum)

5080. YDR044W DSB ERAD misfold sec Kar2p complex (YDR044W_misfold_ERAD_sec_Kar2p_complex)
   8 H2O + 8 ATP + YDR044W_DSB -> 8 H+ + 8 phosphate + 8 ADP + YDR044W_DSB_misf  (endoplasmic reticulum)

5081. YDR044W DSB ERAD2A sec Pdi1p complex (YDR044W_ERAD2A_sec_Pdi1p_complex)
   2 glutathione + YDR044W_DSB_misf -> 2 H+ + glutathione disulfide + YDR044W_DSB_misf_G1  (endoplasmic reticulum)

5082. YDR044W_DSB_ER no real function3 (YDR044W_ERAD3B)
   YDR044W_DSB_misf_G1 -> YDR044W_DSB_misf_G2  (endoplasmic reticulum)

5083. YDR044W_DSB_ER no real function4 (YDR044W_ERAD4B)
   YDR044W_DSB_misf_G2 -> YDR044W_DSB_misf_G3  (endoplasmic reticulum)

5084. YDR044W DSB GPImisfoldII (YDR044W_ERAD5B)
   YDR044W_DSB_misf_G3 -> YDR044W_DSB_misf_G4  (endoplasmic reticulum)

5085. YDR044W_DSB_Survaliancecplx formation of misfoled protein_Yos9p_Hrd3p_Hrd1p_Usa1p_Der1p (YDR044W_ERADL_sec_Cue1p_Ubc6p_Ubc7p_Yos9p_Hrd1p_Hrd3p_Der1p_Usa1p_complex)
   YDR044W_DSB_misf_G4 -> YDR044W_DSB_misf_G5  (endoplasmic reticulum)

5086. YDR044W DSB cycle accumulation sec pdi1p ero1p complex (YDR044W_cycle_accumulation_sec_pdi1p_ero1p_complex)
   10 oxygen + 20 glutathione + YDR044W_DSB_misf -> 10 glutathione disulfide + 10 hydrogen peroxide + YDR044W_DSB_misf2  (endoplasmic reticulum)

5087. YDR044W DSB cycle accumulation sec acc kar2p complex (YDR044W_cycle_accumulation_sec_acc_Kar2p_complex)
   80 H2O + 80 ATP + YDR044W_DSB_misf2 -> 80 H+ + 80 phosphate + 80 ADP + YDR044W_DSB_misfolding_acc  (endoplasmic reticulum)

5088. YDR044W_DSB_s_COPII_normal_ERGL1A_sec_Sec12p_Sar1p_Sec23p_Sec24p_Erv29p_Bet1p_Bos1p_complex Pre budding complex forming for soluble proteins (YDR044W_COPII_normal_ERGL1A_sec_Sec12p_Sar1p_Sec23p_Sec24p_Erv29p_Bet1p_Bos1p_complex)
   H2O + GTP + YDR044W_DSB -> H+ + phosphate + GDP + YDR044W_DSB_COP_coated  (endoplasmic reticulum)

5089. YDR353W_DSB_PDI_II_PDI1_ERV2_Ero1p_complex Formation of folding complex with Kar2ATP and disulfide bond formation (YDR353W_DSB_PDI_II_sec_PDI1_ERV2_Ero1p_complex)
   PDI-ox + YDR353W_Kar2ATPcplx -> PDI + YDR353W_DSB  (endoplasmic reticulum)

5090. YDR353W DSB ERAD misfold sec Kar2p complex (YDR353W_misfold_ERAD_sec_Kar2p_complex)
   8 H2O + 8 ATP + YDR353W_DSB -> 8 H+ + 8 phosphate + 8 ADP + YDR353W_DSB_misf  (endoplasmic reticulum)

5091. YDR353W DSB ERAD2A sec Pdi1p complex (YDR353W_ERAD2A_sec_Pdi1p_complex)
   2 glutathione + YDR353W_DSB_misf -> 2 H+ + glutathione disulfide + YDR353W_DSB_misf_G1  (endoplasmic reticulum)

5092. YDR353W_DSB_ER no real function3 (YDR353W_ERAD3B)
   YDR353W_DSB_misf_G1 -> YDR353W_DSB_misf_G2  (endoplasmic reticulum)

5093. YDR353W_DSB_ER no real function4 (YDR353W_ERAD4B)
   YDR353W_DSB_misf_G2 -> YDR353W_DSB_misf_G3  (endoplasmic reticulum)

5094. YDR353W DSB GPImisfoldII (YDR353W_ERAD5B)
   YDR353W_DSB_misf_G3 -> YDR353W_DSB_misf_G4  (endoplasmic reticulum)

5095. YDR353W_DSB_Survaliancecplx formation of misfoled protein_Yos9p_Hrd3p_Hrd1p_Usa1p_Der1p (YDR353W_ERADL_sec_Cue1p_Ubc6p_Ubc7p_Yos9p_Hrd1p_Hrd3p_Der1p_Usa1p_complex)
   YDR353W_DSB_misf_G4 -> YDR353W_DSB_misf_G5  (endoplasmic reticulum)

5096. YDR353W DSB cycle accumulation sec pdi1p ero1p complex (YDR353W_cycle_accumulation_sec_pdi1p_ero1p_complex)
   10 oxygen + 20 glutathione + YDR353W_DSB_misf -> 10 glutathione disulfide + 10 hydrogen peroxide + YDR353W_DSB_misf2  (endoplasmic reticulum)

5097. YDR353W DSB cycle accumulation sec acc kar2p complex (YDR353W_cycle_accumulation_sec_acc_Kar2p_complex)
   80 H2O + 80 ATP + YDR353W_DSB_misf2 -> 80 H+ + 80 phosphate + 80 ADP + YDR353W_DSB_misfolding_acc  (endoplasmic reticulum)

5098. YDR353W_DSB_s_COPII_normal_ERGL1A_sec_Sec12p_Sar1p_Sec23p_Sec24p_Erv29p_Bet1p_Bos1p_complex Pre budding complex forming for soluble proteins (YDR353W_COPII_normal_ERGL1A_sec_Sec12p_Sar1p_Sec23p_Sec24p_Erv29p_Bet1p_Bos1p_complex)
   H2O + GTP + YDR353W_DSB -> H+ + phosphate + GDP + YDR353W_DSB_COP_coated  (endoplasmic reticulum)

5099. YDR453C_DSB_PDI_II_PDI1_ERV2_Ero1p_complex Formation of folding complex with Kar2ATP and disulfide bond formation (YDR453C_DSB_PDI_II_sec_PDI1_ERV2_Ero1p_complex)
   2 PDI-ox + YDR453C_Kar2ATPcplx -> 2 PDI + YDR453C_DSB  (endoplasmic reticulum)

5100. YDR453C DSB ERAD misfold sec Kar2p complex (YDR453C_misfold_ERAD_sec_Kar2p_complex)
   5 H2O + 5 ATP + YDR453C_DSB -> 5 H+ + 5 phosphate + 5 ADP + YDR453C_DSB_misf  (endoplasmic reticulum)

5101. YDR453C DSB ERAD2A sec Pdi1p complex (YDR453C_ERAD2A_sec_Pdi1p_complex)
   4 glutathione + YDR453C_DSB_misf -> 4 H+ + 2 glutathione disulfide + YDR453C_DSB_misf_G1  (endoplasmic reticulum)

5102. YDR453C_DSB_ER no real function3 (YDR453C_ERAD3B)
   YDR453C_DSB_misf_G1 -> YDR453C_DSB_misf_G2  (endoplasmic reticulum)

5103. YDR453C_DSB_ER no real function4 (YDR453C_ERAD4B)
   YDR453C_DSB_misf_G2 -> YDR453C_DSB_misf_G3  (endoplasmic reticulum)

5104. YDR453C DSB GPImisfoldII (YDR453C_ERAD5B)
   YDR453C_DSB_misf_G3 -> YDR453C_DSB_misf_G4  (endoplasmic reticulum)

5105. YDR453C_DSB_Survaliancecplx formation of misfoled protein_Yos9p_Hrd3p_Hrd1p_Usa1p_Der1p (YDR453C_ERADL_sec_Cue1p_Ubc6p_Ubc7p_Yos9p_Hrd1p_Hrd3p_Der1p_Usa1p_complex)
   YDR453C_DSB_misf_G4 -> YDR453C_DSB_misf_G5  (endoplasmic reticulum)

5106. YDR453C DSB cycle accumulation sec pdi1p ero1p complex (YDR453C_cycle_accumulation_sec_pdi1p_ero1p_complex)
   20 oxygen + 40 glutathione + YDR453C_DSB_misf -> 20 glutathione disulfide + 20 hydrogen peroxide + YDR453C_DSB_misf2  (endoplasmic reticulum)

5107. YDR453C DSB cycle accumulation sec acc kar2p complex (YDR453C_cycle_accumulation_sec_acc_Kar2p_complex)
   50 H2O + 50 ATP + YDR453C_DSB_misf2 -> 50 H+ + 50 phosphate + 50 ADP + YDR453C_DSB_misfolding_acc  (endoplasmic reticulum)

5108. YDR453C_DSB_s_COPII_normal_ERGL1A_sec_Sec12p_Sar1p_Sec23p_Sec24p_Erv29p_Bet1p_Bos1p_complex Pre budding complex forming for soluble proteins (YDR453C_COPII_normal_ERGL1A_sec_Sec12p_Sar1p_Sec23p_Sec24p_Erv29p_Bet1p_Bos1p_complex)
   H2O + GTP + YDR453C_DSB -> H+ + phosphate + GDP + YDR453C_DSB_COP_coated  (endoplasmic reticulum)

5109. YDR513W_DSB_PDI_II_PDI1_ERV2_Ero1p_complex Formation of folding complex with Kar2ATP and disulfide bond formation (YDR513W_DSB_PDI_II_sec_PDI1_ERV2_Ero1p_complex)
   PDI-ox + YDR513W_Kar2ATPcplx -> PDI + YDR513W_DSB  (endoplasmic reticulum)

5110. YDR513W DSB ERAD misfold sec Kar2p complex (YDR513W_misfold_ERAD_sec_Kar2p_complex)
   4 H2O + 4 ATP + YDR513W_DSB -> 4 H+ + 4 phosphate + 4 ADP + YDR513W_DSB_misf  (endoplasmic reticulum)

5111. YDR513W DSB ERAD2A sec Pdi1p complex (YDR513W_ERAD2A_sec_Pdi1p_complex)
   2 glutathione + YDR513W_DSB_misf -> 2 H+ + glutathione disulfide + YDR513W_DSB_misf_G1  (endoplasmic reticulum)

5112. YDR513W_DSB_ER no real function3 (YDR513W_ERAD3B)
   YDR513W_DSB_misf_G1 -> YDR513W_DSB_misf_G2  (endoplasmic reticulum)

5113. YDR513W_DSB_ER no real function4 (YDR513W_ERAD4B)
   YDR513W_DSB_misf_G2 -> YDR513W_DSB_misf_G3  (endoplasmic reticulum)

5114. YDR513W DSB GPImisfoldII (YDR513W_ERAD5B)
   YDR513W_DSB_misf_G3 -> YDR513W_DSB_misf_G4  (endoplasmic reticulum)

5115. YDR513W_DSB_Survaliancecplx formation of misfoled protein_Yos9p_Hrd3p_Hrd1p_Usa1p_Der1p (YDR513W_ERADL_sec_Cue1p_Ubc6p_Ubc7p_Yos9p_Hrd1p_Hrd3p_Der1p_Usa1p_complex)
   YDR513W_DSB_misf_G4 -> YDR513W_DSB_misf_G5  (endoplasmic reticulum)

5116. YDR513W DSB cycle accumulation sec pdi1p ero1p complex (YDR513W_cycle_accumulation_sec_pdi1p_ero1p_complex)
   10 oxygen + 20 glutathione + YDR513W_DSB_misf -> 10 glutathione disulfide + 10 hydrogen peroxide + YDR513W_DSB_misf2  (endoplasmic reticulum)

5117. YDR513W DSB cycle accumulation sec acc kar2p complex (YDR513W_cycle_accumulation_sec_acc_Kar2p_complex)
   40 H2O + 40 ATP + YDR513W_DSB_misf2 -> 40 H+ + 40 phosphate + 40 ADP + YDR513W_DSB_misfolding_acc  (endoplasmic reticulum)

5118. YDR513W_DSB_s_COPII_normal_ERGL1A_sec_Sec12p_Sar1p_Sec23p_Sec24p_Erv29p_Bet1p_Bos1p_complex Pre budding complex forming for soluble proteins (YDR513W_COPII_normal_ERGL1A_sec_Sec12p_Sar1p_Sec23p_Sec24p_Erv29p_Bet1p_Bos1p_complex)
   H2O + GTP + YDR513W_DSB -> H+ + phosphate + GDP + YDR513W_DSB_COP_coated  (endoplasmic reticulum)

5119. YEL024W_DSB_PDI_II_PDI1_ERV2_Ero1p_complex Formation of folding complex with Kar2ATP and disulfide bond formation (YEL024W_DSB_PDI_II_sec_PDI1_ERV2_Ero1p_complex)
   PDI-ox + YEL024W_Kar2ATPcplx -> PDI + YEL024W_DSB  (endoplasmic reticulum)

5120. YEL024W DSB ERAD misfold sec Kar2p complex (YEL024W_misfold_ERAD_sec_Kar2p_complex)
   5 H2O + 5 ATP + YEL024W_DSB -> 5 H+ + 5 phosphate + 5 ADP + YEL024W_DSB_misf  (endoplasmic reticulum)

5121. YEL024W DSB ERAD2A sec Pdi1p complex (YEL024W_ERAD2A_sec_Pdi1p_complex)
   2 glutathione + YEL024W_DSB_misf -> 2 H+ + glutathione disulfide + YEL024W_DSB_misf_G1  (endoplasmic reticulum)

5122. YEL024W_DSB_ER no real function3 (YEL024W_ERAD3B)
   YEL024W_DSB_misf_G1 -> YEL024W_DSB_misf_G2  (endoplasmic reticulum)

5123. YEL024W_DSB_ER no real function4 (YEL024W_ERAD4B)
   YEL024W_DSB_misf_G2 -> YEL024W_DSB_misf_G3  (endoplasmic reticulum)

5124. YEL024W DSB GPImisfoldII (YEL024W_ERAD5B)
   YEL024W_DSB_misf_G3 -> YEL024W_DSB_misf_G4  (endoplasmic reticulum)

5125. YEL024W_DSB_Survaliancecplx formation of misfoled protein_Yos9p_Hrd3p_Hrd1p_Usa1p_Der1p (YEL024W_ERADL_sec_Cue1p_Ubc6p_Ubc7p_Yos9p_Hrd1p_Hrd3p_Der1p_Usa1p_complex)
   YEL024W_DSB_misf_G4 -> YEL024W_DSB_misf_G5  (endoplasmic reticulum)

5126. YEL024W DSB cycle accumulation sec pdi1p ero1p complex (YEL024W_cycle_accumulation_sec_pdi1p_ero1p_complex)
   10 oxygen + 20 glutathione + YEL024W_DSB_misf -> 10 glutathione disulfide + 10 hydrogen peroxide + YEL024W_DSB_misf2  (endoplasmic reticulum)

5127. YEL024W DSB cycle accumulation sec acc kar2p complex (YEL024W_cycle_accumulation_sec_acc_Kar2p_complex)
   50 H2O + 50 ATP + YEL024W_DSB_misf2 -> 50 H+ + 50 phosphate + 50 ADP + YEL024W_DSB_misfolding_acc  (endoplasmic reticulum)

5128. YEL024W_DSB_s_COPII_normal_ERGL1A_sec_Sec12p_Sar1p_Sec23p_Sec24p_Erv29p_Bet1p_Bos1p_complex Pre budding complex forming for soluble proteins (YEL024W_COPII_normal_ERGL1A_sec_Sec12p_Sar1p_Sec23p_Sec24p_Erv29p_Bet1p_Bos1p_complex)
   H2O + GTP + YEL024W_DSB -> H+ + phosphate + GDP + YEL024W_DSB_COP_coated  (endoplasmic reticulum)

5129. YER070W_DSB_PDI_II_PDI1_ERV2_Ero1p_complex Formation of folding complex with Kar2ATP and disulfide bond formation (YER070W_DSB_PDI_II_sec_PDI1_ERV2_Ero1p_complex)
   PDI-ox + YER070W_Kar2ATPcplx -> PDI + YER070W_DSB  (endoplasmic reticulum)

5130. YER070W DSB ERAD misfold sec Kar2p complex (YER070W_misfold_ERAD_sec_Kar2p_complex)
   22 H2O + 22 ATP + YER070W_DSB -> 22 H+ + 22 phosphate + 22 ADP + YER070W_DSB_misf  (endoplasmic reticulum)

5131. YER070W DSB ERAD2A sec Pdi1p complex (YER070W_ERAD2A_sec_Pdi1p_complex)
   2 glutathione + YER070W_DSB_misf -> 2 H+ + glutathione disulfide + YER070W_DSB_misf_G1  (endoplasmic reticulum)

5132. YER070W_DSB_ER no real function3 (YER070W_ERAD3B)
   YER070W_DSB_misf_G1 -> YER070W_DSB_misf_G2  (endoplasmic reticulum)

5133. YER070W_DSB_ER no real function4 (YER070W_ERAD4B)
   YER070W_DSB_misf_G2 -> YER070W_DSB_misf_G3  (endoplasmic reticulum)

5134. YER070W DSB GPImisfoldII (YER070W_ERAD5B)
   YER070W_DSB_misf_G3 -> YER070W_DSB_misf_G4  (endoplasmic reticulum)

5135. YER070W_DSB_Survaliancecplx formation of misfoled protein_Yos9p_Hrd3p_Hrd1p_Usa1p_Der1p (YER070W_ERADL_sec_Cue1p_Ubc6p_Ubc7p_Yos9p_Hrd1p_Hrd3p_Der1p_Usa1p_complex)
   YER070W_DSB_misf_G4 -> YER070W_DSB_misf_G5  (endoplasmic reticulum)

5136. YER070W DSB cycle accumulation sec pdi1p ero1p complex (YER070W_cycle_accumulation_sec_pdi1p_ero1p_complex)
   10 oxygen + 20 glutathione + YER070W_DSB_misf -> 10 glutathione disulfide + 10 hydrogen peroxide + YER070W_DSB_misf2  (endoplasmic reticulum)

5137. YER070W DSB cycle accumulation sec acc kar2p complex (YER070W_cycle_accumulation_sec_acc_Kar2p_complex)
   220 H2O + 220 ATP + YER070W_DSB_misf2 -> 220 H+ + 220 phosphate + 220 ADP + YER070W_DSB_misfolding_acc  (endoplasmic reticulum)

5138. YER070W_DSB_s_COPII_normal_ERGL1A_sec_Sec12p_Sar1p_Sec23p_Sec24p_Erv29p_Bet1p_Bos1p_complex Pre budding complex forming for soluble proteins (YER070W_COPII_normal_ERGL1A_sec_Sec12p_Sar1p_Sec23p_Sec24p_Erv29p_Bet1p_Bos1p_complex)
   H2O + GTP + YER070W_DSB -> H+ + phosphate + GDP + YER070W_DSB_COP_coated  (endoplasmic reticulum)

5139. YFL018C_DSB_PDI_II_PDI1_ERV2_Ero1p_complex Formation of folding complex with Kar2ATP and disulfide bond formation (YFL018C_DSB_PDI_II_sec_PDI1_ERV2_Ero1p_complex)
   PDI-ox + YFL018C_Kar2ATPcplx -> PDI + YFL018C_DSB  (endoplasmic reticulum)

5140. YFL018C DSB ERAD misfold sec Kar2p complex (YFL018C_misfold_ERAD_sec_Kar2p_complex)
   13 H2O + 13 ATP + YFL018C_DSB -> 13 H+ + 13 phosphate + 13 ADP + YFL018C_DSB_misf  (endoplasmic reticulum)

5141. YFL018C DSB ERAD2A sec Pdi1p complex (YFL018C_ERAD2A_sec_Pdi1p_complex)
   2 glutathione + YFL018C_DSB_misf -> 2 H+ + glutathione disulfide + YFL018C_DSB_misf_G1  (endoplasmic reticulum)

5142. YFL018C_DSB_ER no real function3 (YFL018C_ERAD3B)
   YFL018C_DSB_misf_G1 -> YFL018C_DSB_misf_G2  (endoplasmic reticulum)

5143. YFL018C_DSB_ER no real function4 (YFL018C_ERAD4B)
   YFL018C_DSB_misf_G2 -> YFL018C_DSB_misf_G3  (endoplasmic reticulum)

5144. YFL018C DSB GPImisfoldII (YFL018C_ERAD5B)
   YFL018C_DSB_misf_G3 -> YFL018C_DSB_misf_G4  (endoplasmic reticulum)

5145. YFL018C_DSB_Survaliancecplx formation of misfoled protein_Yos9p_Hrd3p_Hrd1p_Usa1p_Der1p (YFL018C_ERADL_sec_Cue1p_Ubc6p_Ubc7p_Yos9p_Hrd1p_Hrd3p_Der1p_Usa1p_complex)
   YFL018C_DSB_misf_G4 -> YFL018C_DSB_misf_G5  (endoplasmic reticulum)

5146. YFL018C DSB cycle accumulation sec pdi1p ero1p complex (YFL018C_cycle_accumulation_sec_pdi1p_ero1p_complex)
   10 oxygen + 20 glutathione + YFL018C_DSB_misf -> 10 glutathione disulfide + 10 hydrogen peroxide + YFL018C_DSB_misf2  (endoplasmic reticulum)

5147. YFL018C DSB cycle accumulation sec acc kar2p complex (YFL018C_cycle_accumulation_sec_acc_Kar2p_complex)
   130 H2O + 130 ATP + YFL018C_DSB_misf2 -> 130 H+ + 130 phosphate + 130 ADP + YFL018C_DSB_misfolding_acc  (endoplasmic reticulum)

5148. YFL018C_DSB_s_COPII_normal_ERGL1A_sec_Sec12p_Sar1p_Sec23p_Sec24p_Erv29p_Bet1p_Bos1p_complex Pre budding complex forming for soluble proteins (YFL018C_COPII_normal_ERGL1A_sec_Sec12p_Sar1p_Sec23p_Sec24p_Erv29p_Bet1p_Bos1p_complex)
   H2O + GTP + YFL018C_DSB -> H+ + phosphate + GDP + YFL018C_DSB_COP_coated  (endoplasmic reticulum)

5149. YGR209C_DSB_PDI_II_PDI1_ERV2_Ero1p_complex Formation of folding complex with Kar2ATP and disulfide bond formation (YGR209C_DSB_PDI_II_sec_PDI1_ERV2_Ero1p_complex)
   PDI-ox + YGR209C_Kar2ATPcplx -> PDI + YGR209C_DSB  (endoplasmic reticulum)

5150. YGR209C DSB ERAD misfold sec Kar2p complex (YGR209C_misfold_ERAD_sec_Kar2p_complex)
   3 H2O + 3 ATP + YGR209C_DSB -> 3 H+ + 3 phosphate + 3 ADP + YGR209C_DSB_misf  (endoplasmic reticulum)

5151. YGR209C DSB ERAD2A sec Pdi1p complex (YGR209C_ERAD2A_sec_Pdi1p_complex)
   2 glutathione + YGR209C_DSB_misf -> 2 H+ + glutathione disulfide + YGR209C_DSB_misf_G1  (endoplasmic reticulum)

5152. YGR209C_DSB_ER no real function3 (YGR209C_ERAD3B)
   YGR209C_DSB_misf_G1 -> YGR209C_DSB_misf_G2  (endoplasmic reticulum)

5153. YGR209C_DSB_ER no real function4 (YGR209C_ERAD4B)
   YGR209C_DSB_misf_G2 -> YGR209C_DSB_misf_G3  (endoplasmic reticulum)

5154. YGR209C DSB GPImisfoldII (YGR209C_ERAD5B)
   YGR209C_DSB_misf_G3 -> YGR209C_DSB_misf_G4  (endoplasmic reticulum)

5155. YGR209C_DSB_Survaliancecplx formation of misfoled protein_Yos9p_Hrd3p_Hrd1p_Usa1p_Der1p (YGR209C_ERADL_sec_Cue1p_Ubc6p_Ubc7p_Yos9p_Hrd1p_Hrd3p_Der1p_Usa1p_complex)
   YGR209C_DSB_misf_G4 -> YGR209C_DSB_misf_G5  (endoplasmic reticulum)

5156. YGR209C DSB cycle accumulation sec pdi1p ero1p complex (YGR209C_cycle_accumulation_sec_pdi1p_ero1p_complex)
   10 oxygen + 20 glutathione + YGR209C_DSB_misf -> 10 glutathione disulfide + 10 hydrogen peroxide + YGR209C_DSB_misf2  (endoplasmic reticulum)

5157. YGR209C DSB cycle accumulation sec acc kar2p complex (YGR209C_cycle_accumulation_sec_acc_Kar2p_complex)
   30 H2O + 30 ATP + YGR209C_DSB_misf2 -> 30 H+ + 30 phosphate + 30 ADP + YGR209C_DSB_misfolding_acc  (endoplasmic reticulum)

5158. YGR209C_DSB_s_COPII_normal_ERGL1A_sec_Sec12p_Sar1p_Sec23p_Sec24p_Erv29p_Bet1p_Bos1p_complex Pre budding complex forming for soluble proteins (YGR209C_COPII_normal_ERGL1A_sec_Sec12p_Sar1p_Sec23p_Sec24p_Erv29p_Bet1p_Bos1p_complex)
   H2O + GTP + YGR209C_DSB -> H+ + phosphate + GDP + YGR209C_DSB_COP_coated  (endoplasmic reticulum)

5159. YHR106W_DSB_PDI_II_PDI1_ERV2_Ero1p_complex Formation of folding complex with Kar2ATP and disulfide bond formation (YHR106W_DSB_PDI_II_sec_PDI1_ERV2_Ero1p_complex)
   PDI-ox + YHR106W_Kar2ATPcplx -> PDI + YHR106W_DSB  (endoplasmic reticulum)

5160. YHR106W DSB ERAD misfold sec Kar2p complex (YHR106W_misfold_ERAD_sec_Kar2p_complex)
   9 H2O + 9 ATP + YHR106W_DSB -> 9 H+ + 9 phosphate + 9 ADP + YHR106W_DSB_misf  (endoplasmic reticulum)

5161. YHR106W DSB ERAD2A sec Pdi1p complex (YHR106W_ERAD2A_sec_Pdi1p_complex)
   2 glutathione + YHR106W_DSB_misf -> 2 H+ + glutathione disulfide + YHR106W_DSB_misf_G1  (endoplasmic reticulum)

5162. YHR106W_DSB_ER no real function3 (YHR106W_ERAD3B)
   YHR106W_DSB_misf_G1 -> YHR106W_DSB_misf_G2  (endoplasmic reticulum)

5163. YHR106W_DSB_ER no real function4 (YHR106W_ERAD4B)
   YHR106W_DSB_misf_G2 -> YHR106W_DSB_misf_G3  (endoplasmic reticulum)

5164. YHR106W DSB GPImisfoldII (YHR106W_ERAD5B)
   YHR106W_DSB_misf_G3 -> YHR106W_DSB_misf_G4  (endoplasmic reticulum)

5165. YHR106W_DSB_Survaliancecplx formation of misfoled protein_Yos9p_Hrd3p_Hrd1p_Usa1p_Der1p (YHR106W_ERADL_sec_Cue1p_Ubc6p_Ubc7p_Yos9p_Hrd1p_Hrd3p_Der1p_Usa1p_complex)
   YHR106W_DSB_misf_G4 -> YHR106W_DSB_misf_G5  (endoplasmic reticulum)

5166. YHR106W DSB cycle accumulation sec pdi1p ero1p complex (YHR106W_cycle_accumulation_sec_pdi1p_ero1p_complex)
   10 oxygen + 20 glutathione + YHR106W_DSB_misf -> 10 glutathione disulfide + 10 hydrogen peroxide + YHR106W_DSB_misf2  (endoplasmic reticulum)

5167. YHR106W DSB cycle accumulation sec acc kar2p complex (YHR106W_cycle_accumulation_sec_acc_Kar2p_complex)
   90 H2O + 90 ATP + YHR106W_DSB_misf2 -> 90 H+ + 90 phosphate + 90 ADP + YHR106W_DSB_misfolding_acc  (endoplasmic reticulum)

5168. YHR106W_DSB_s_COPII_normal_ERGL1A_sec_Sec12p_Sar1p_Sec23p_Sec24p_Erv29p_Bet1p_Bos1p_complex Pre budding complex forming for soluble proteins (YHR106W_COPII_normal_ERGL1A_sec_Sec12p_Sar1p_Sec23p_Sec24p_Erv29p_Bet1p_Bos1p_complex)
   H2O + GTP + YHR106W_DSB -> H+ + phosphate + GDP + YHR106W_DSB_COP_coated  (endoplasmic reticulum)

5169. YIL010W_DSB_PDI_II_PDI1_ERV2_Ero1p_complex Formation of folding complex with Kar2ATP and disulfide bond formation (YIL010W_DSB_PDI_II_sec_PDI1_ERV2_Ero1p_complex)
   PDI-ox + YIL010W_Kar2ATPcplx -> PDI + YIL010W_DSB  (endoplasmic reticulum)

5170. YIL010W DSB ERAD misfold sec Kar2p complex (YIL010W_misfold_ERAD_sec_Kar2p_complex)
   5 H2O + 5 ATP + YIL010W_DSB -> 5 H+ + 5 phosphate + 5 ADP + YIL010W_DSB_misf  (endoplasmic reticulum)

5171. YIL010W DSB ERAD2A sec Pdi1p complex (YIL010W_ERAD2A_sec_Pdi1p_complex)
   2 glutathione + YIL010W_DSB_misf -> 2 H+ + glutathione disulfide + YIL010W_DSB_misf_G1  (endoplasmic reticulum)

5172. YIL010W_DSB_ER no real function3 (YIL010W_ERAD3B)
   YIL010W_DSB_misf_G1 -> YIL010W_DSB_misf_G2  (endoplasmic reticulum)

5173. YIL010W_DSB_ER no real function4 (YIL010W_ERAD4B)
   YIL010W_DSB_misf_G2 -> YIL010W_DSB_misf_G3  (endoplasmic reticulum)

5174. YIL010W DSB GPImisfoldII (YIL010W_ERAD5B)
   YIL010W_DSB_misf_G3 -> YIL010W_DSB_misf_G4  (endoplasmic reticulum)

5175. YIL010W_DSB_Survaliancecplx formation of misfoled protein_Yos9p_Hrd3p_Hrd1p_Usa1p_Der1p (YIL010W_ERADL_sec_Cue1p_Ubc6p_Ubc7p_Yos9p_Hrd1p_Hrd3p_Der1p_Usa1p_complex)
   YIL010W_DSB_misf_G4 -> YIL010W_DSB_misf_G5  (endoplasmic reticulum)

5176. YIL010W DSB cycle accumulation sec pdi1p ero1p complex (YIL010W_cycle_accumulation_sec_pdi1p_ero1p_complex)
   10 oxygen + 20 glutathione + YIL010W_DSB_misf -> 10 glutathione disulfide + 10 hydrogen peroxide + YIL010W_DSB_misf2  (endoplasmic reticulum)

5177. YIL010W DSB cycle accumulation sec acc kar2p complex (YIL010W_cycle_accumulation_sec_acc_Kar2p_complex)
   50 H2O + 50 ATP + YIL010W_DSB_misf2 -> 50 H+ + 50 phosphate + 50 ADP + YIL010W_DSB_misfolding_acc  (endoplasmic reticulum)

5178. YIL010W_DSB_s_COPII_normal_ERGL1A_sec_Sec12p_Sar1p_Sec23p_Sec24p_Erv29p_Bet1p_Bos1p_complex Pre budding complex forming for soluble proteins (YIL010W_COPII_normal_ERGL1A_sec_Sec12p_Sar1p_Sec23p_Sec24p_Erv29p_Bet1p_Bos1p_complex)
   H2O + GTP + YIL010W_DSB -> H+ + phosphate + GDP + YIL010W_DSB_COP_coated  (endoplasmic reticulum)

5179. YIL066C_DSB_PDI_II_PDI1_ERV2_Ero1p_complex Formation of folding complex with Kar2ATP and disulfide bond formation (YIL066C_DSB_PDI_II_sec_PDI1_ERV2_Ero1p_complex)
   PDI-ox + YIL066C_Kar2ATPcplx -> PDI + YIL066C_DSB  (endoplasmic reticulum)